Carbon fixation in photosynthetic organisms in Eubacterium ramulus ATCC 29099
Subsystem of Eubacterium_ramulus_ATCC_29099_SEED_model (Waschina/gapseqEval), a genome-scale metabolic model of Eubacterium ramulus ATCC 29099. It holds 3 reactions and 4 genes.
The model file names no subsystems; reactions are grouped by the subsystem or pathway that their identifiers have in BiGG, VMH, KEGG or MetaCyc, so a group may be only a fragment of its pathway.

1. Sedoheptulose 1,7-bisphosphate D-glyceraldehyde-3-phosphate-lyase (rxn01334_c0), EC 4.1.2.-, 4.1.2.13
   Sedoheptulose 1,7-bisphosphate ⇌ Glycerone-phosphate + D-Erythrose4-phosphate  (cytosol_0)
   Genes: fig|1256908.6.peg.35

2. D Fructose 6 phosphate D glyceraldehyde 3 phosphate glycolaldehyde transferase (rxn00785_c0), EC 2.2.1.1
   D-fructose-6-phosphate + Glyceraldehyde3-phosphate ⇌ D-Xylulose5-phosphate + D-Erythrose4-phosphate  (cytosol_0)
   Genes: fig|1256908.6.peg.396 or fig|1256908.6.peg.397

3. Sedoheptulose 1,7-bisphosphate 1-phosphohydrolase (rxn01345_c0), EC 3.1.3.11, 3.1.3.37
   H2O + Sedoheptulose 1,7-bisphosphate → Phosphate + Sedoheptulose7-phosphate  (cytosol_0)
   Genes: fig|1256908.6.peg.811